cels_275_mmc8 (chan-csu/OptForce_Bdoh): Lysine degradation
Organism: an organism or community that the file does not name
3 reactions and 3 genes.
The model file names no subsystems; reactions are grouped by the subsystem or pathway that their identifiers have in BiGG, VMH, KEGG or MetaCyc, so a group may be only a fragment of its pathway.

- H+ + Crotonyl-CoA + NADH -> NAD + Butyryl-CoA in the cytosol. Butanoyl-CoA:(acceptor) 2,3-oxidoreductase (EC 1.3.1.44, 1.3.8.1), encoded by (CAETHG_RS08650) or (CAETHG_RS08660).
- H+ + L-Lysine -> CO2 + Cadaverine in the cytosol. L-Lysine carboxy-lyase (EC 4.1.1.18), encoded by CAETHG_RS06350.
- 2-Oxo-6-aminocaproate -> delta1-Piperideine-2-carboxylate + H+ + H2O in the cytosol. 6-Amino-2-oxohexanoate cyclation, no gene assigned.